One subsystem of GCA_000742135.1 (dienerlab/2026_strain_course), a genome-scale metabolic model of an organism or community that the file does not name: 15 reactions and 6 genes.

1. Adenosine:phosphate alpha-D-ribosyltransferase, EC 2.4.2.1
   Phosphate + Adenosine <-> Adenine + Ribose 1-phosphate  (cytosol)
   Genes: KN046818_1_3645 or KN046818_1_441
   KEGG R01561; MetaNetX MNXR103343

2. AMP:diphosphate phospho-D-ribosyltransferase, EC 2.4.2.7
   Adenine + PRPP -> PPi + H+ + AMP  (cytosol)
   Genes: KN046818_1_590 or KN046818_1_700 or KN046818_1_927
   KEGG R00190; MetaNetX MNXR95482

3. Deoxyadenosine:orthophosphate ribosyltransferase, EC 2.4.2.1
   Phosphate + Deoxyadenosine <-> Adenine + deoxyribose-1-phosphate  (cytosol)
   Genes: KN046818_1_3645 or KN046818_1_441
   KEGG R02557; MetaNetX MNXR103344

4. Deoxyguanosine:orthophosphate ribosyltransferase, EC 2.4.2.2, 2.4.2.4
   Phosphate + Deoxyguanosine <-> Guanine + deoxyribose-1-phosphate  (cytosol)
   Genes: KN046818_1_3645 or KN046818_1_439 or KN046818_1_441
   KEGG R01969; MetaNetX MNXR103346

5. GMP:diphosphate 5-phospho-alpha-D-ribosyltransferase, EC 2.4.2.7
   PRPP + Guanine -> PPi + H+ + GMP  (cytosol)
   Genes: KN046818_1_590 or KN046818_1_700 or KN046818_1_927
   KEGG R01229; MetaNetX MNXR100409

6. guanosine:phosphate alpha-D-ribosyltransferase, EC 2.4.2.1
   Phosphate + Guanosine <-> Ribose 1-phosphate + Guanine  (cytosol)
   Genes: KN046818_1_3645 or KN046818_1_441
   KEGG R02147; MetaNetX MNXR103345

7. inosine:phosphate alpha-D-ribosyltransferase, EC 2.4.2.1
   Phosphate + Inosine <-> Ribose 1-phosphate + HYXN  (cytosol)
   Genes: KN046818_1_3645 or KN046818_1_441
   KEGG R01863; MetaNetX MNXR103347

8. Deoxyinosine:orthophosphate ribosyltransferase, EC 2.4.2.2, 2.4.2.4
   Phosphate + Deoxyinosine <-> HYXN + deoxyribose-1-phosphate  (cytosol)
   Genes: KN046818_1_3645 or KN046818_1_439 or KN046818_1_441
   KEGG R02748; MetaNetX MNXR103348

9. deoxyuridine:orthophosphate 2-deoxy-D-ribosyltransferase, EC 2.4.2.2, 2.4.2.4
   Phosphate + Deoxyuridine <-> Uracil + deoxyribose-1-phosphate  (cytosol)
   Genes: KN046818_1_3645 or KN046818_1_439 or KN046818_1_441
   KEGG R02484; MetaNetX MNXR97818

10. purine-nucleoside:phosphate ribosyltransferase, EC 2.4.2.1
   Phosphate + Nebularine <-> Ribose 1-phosphate + Purine  (cytosol)
   Genes: KN046818_1_3645 or KN046818_1_441
   KEGG R08368; MetaNetX MNXR103350

11. N-Ribosylnicotinamide:orthophosphate ribosyltransferase, EC 2.4.2.1
   Phosphate + N-Ribosylnicotinamide -> H+ + Ribose 1-phosphate + Nicotinamide  (cytosol)
   Genes: KN046818_1_3645 or KN046818_1_441
   KEGG R02294; MetaNetX MNXR103048

12. Nicotinate D-ribonucleoside:orthophosphate ribosyltransferase, EC 2.4.2.1
   Phosphate + Nicotinate D-ribonucleoside -> H+ + Ribose 1-phosphate + Niacin  (cytosol)
   Genes: KN046818_1_3645 or KN046818_1_441
   KEGG R02295; MetaNetX MNXR102011

13. Xanthosine:orthophosphate ribosyltransferase, EC 2.4.2.1
   Phosphate + Xanthosine -> Ribose 1-phosphate + XAN  (cytosol)
   Genes: KN046818_1_3645 or KN046818_1_441
   KEGG R02297; MetaNetX MNXR103349

14. 1-(5'-Phosphoribosyl)-5-amino-4-imidazolecarboxamide:pyrophosphate phosphoribosyltransferase, EC 2.4.2.7
   PRPP + 5-Amino-4-imidazolecarboxyamide -> PPi + H+ + AICAR  (cytosol)
   Genes: KN046818_1_927
   KEGG R04378; MetaNetX MNXR95483

15. adenine phosphoribosyltransferase, EC 2.4.2.7
   PPi + H+ + AICAR <-> PRPP + C04051  (cytosol)
   Genes: KN046818_1_927
   KEGG R04378; MetaNetX MNXR95483

Subsystem: adenine and adenosine salvage I